SRR9219946.asm1 (Gibbons-Lab/2021_microbiome_course_data): Cofactor and Prosthetic Group Biosynthesis
Organism: an organism or community that the file does not name
160 reactions and 183 genes.
The model file names no subsystems; reactions are grouped by the subsystem or pathway that their identifiers have in BiGG, VMH, KEGG or MetaCyc, so a group may be only a fragment of its pathway.

- 4-aminobenzoyl-glutamate + H2O ⇌ 4-Aminobenzoate + L-Glutamate in the cytosol. P-aminobenzoyl-glutamate hydrolase, encoded by k141_30_72 and k141_30_73.
- 4-Aminobenzoate + 6-hydroxymethyl-dihydropterin pyrophosphate → Dihydropteroate + Diphosphate in the cytosol. Dihydropteroate synthase (EC 2.5.1.15), encoded by k141_134_160.
- ATP + Dihydropteroate + L-Glutamate → ADP + 7,8-Dihydrofolate + H+ + Phosphate in the cytosol. Dihydrofolate synthase (EC 6.3.2.12, 6.3.2.17), encoded by k141_111_65.
- 7,8-Dihydrofolate + H+ + NADPH ⇌ NADP+ + 5,6,7,8-Tetrahydrofolate in the cytosol. Dihydrofolate reductase (EC 1.5.1.3), encoded by k141_111_151 or k141_134_160 or k141_13_6 or k141_148_215 or k141_64_174.
- ATP + L-Cysteine + L-Glutamate → ADP + Gamma-L-Glutamyl-L-cysteine + H+ + Phosphate in the cytosol. Gamma-glutamylcysteine synthetase (EC 6.3.2.2), encoded by k141_64_308.
- ATP + Gamma-L-Glutamyl-L-cysteine + Glycine → ADP + Reduced glutathione + H+ + Phosphate in the cytosol. Glutathione synthetase (EC 6.3.2.3), encoded by k141_64_31.
- Formaldehyde + Reduced glutathione ⇌ Hydroxymethylglutathione in the cytosol. Formaldehyde glutathione ligase (spontaneous) (EC 4.4.1.22), spontaneous (no gene).
- Hydroxymethylglutathione + NAD+ ⇌ S-Formylglutathione + H+ + NADH in the cytosol. Formaldehyde dehydrogenase (EC 1.1.1.284), encoded by k141_203_131.
- S-Formylglutathione + H2O → Formate + Reduced glutathione + H+ in the cytosol. S-Formylglutathione hydralase (EC 3.1.2.12), encoded by k141_131_97 or k141_203_132.
- Oxidized glutathione + H+ + NADPH ⇌ 2 Reduced glutathione + NADP+ in the cytosol. Glutathione oxidoreductase (EC 1.8.1.7), encoded by k141_129_44 or k141_157_132 or k141_53_32 or (k141_53_32 and k141_60_44).
- ATP + L-Glutamate + TRNA (Glu) → AMP + L-Glutamyl-tRNA(Glu) + Diphosphate in the cytosol. Glutamyl-tRNA synthetase (EC 6.1.1.17, 6.1.1.24), encoded by k141_111_132 or k141_66_121.
- L-Glutamyl-tRNA(Glu) + H+ + NADPH → L-Glutamate 1-semialdehyde + NADP+ + TRNA (Glu) in the cytosol. Glutamyl-tRNA reductase (EC 1.2.1.70), encoded by k141_68_26.
- L-Glutamate 1-semialdehyde ⇌ 5-Amino-4-oxopentanoate in the cytosol. Glutamate-1-semialdehyde aminotransferase (EC 5.4.3.8), encoded by k141_148_317.
- 2 5-Amino-4-oxopentanoate → 2 H2O + H+ + Porphobilinogen in the cytosol. Porphobilinogen synthase (EC 4.2.1.24), encoded by k141_203_122.
- H2O + 4 Porphobilinogen → Hydroxymethylbilane + 4 Ammonium in the cytosol. Hydroxymethylbilane synthase (EC 2.5.1.61, 4.3.1.8), encoded by k141_152_45.
- Hydroxymethylbilane → H2O + Uroporphyrinogen III in the cytosol. Uroporphyrinogen-III synthase (EC 4.2.1.75), encoded by k141_152_46 or k141_53_183.
- 2 S-Adenosyl-L-methionine + Uroporphyrinogen III → 2 S-Adenosyl-L-homocysteine + Dihydrosirohydrochlorin + H+ in the cytosol. Uroporphyrinogen methyltransferase (EC 2.1.1.107), encoded by k141_152_47 or k141_53_183.
- Dihydrosirohydrochlorin + NAD+ → H+ + NADH + Sirohydrochlorin in the cytosol. Sirohydrochlorin dehydrogenase (NAD) (EC 1.3.1.76), encoded by k141_53_183.
- Fe2+ + Sirohydrochlorin → 3 H+ + Siroheme in the cytosol. Sirohydrochlorin ferrochelatase (EC 4.99.1.4), encoded by k141_53_183.
- 4 H+ + Uroporphyrinogen III → 4 CO2 + Coproporphyrinogen III in the cytosol. Uroporphyrinogen decarboxylase (uroporphyrinogen III) (EC 4.1.1.37), encoded by k141_42_10.
- Coproporphyrinogen III + 2 H+ + O2 → 2 CO2 + 2 H2O + Protoporphyrinogen IX in the cytosol. Coproporphyrinogen oxidase (O2 required) (EC 1.3.3.3), encoded by k141_111_161 or k141_64_23 or (k141_206_8 and k141_64_23).
- 1.5 O2 + Protoporphyrinogen IX → 3 H2O + Protoporphyrin in the cytosol. Protoporphyrinogen oxidase (aerobic) (EC 1.3.3.4), encoded by k141_152_1 or k141_68_24.
- Fe2+ + Protoporphyrin → 2 H+ + Protoheme in the cytosol. Ferrochelatase (EC 4.99.1.1), encoded by k141_111_156 or k141_164_55 or k141_203_19.
- Farnesyl diphosphate + H2O + Protoheme → Heme O C49H56FeN4O5 + Diphosphate in the cytosol. Heme O synthase (EC 2.5.1.-), encoded by k141_203_65.
- 3 Fumarate + Protoporphyrinogen IX → Protoporphyrin + 3 Succinate in the cytosol. Protoporphyrinogen oxidase (anaerobic) (EC 1.3.3.4), encoded by k141_152_1.
- 2 S-Adenosyl-L-methionine + Coproporphyrinogen III → 2 CO2 + 2 5'-Deoxyadenosine + 2 L-Methionine + Protoporphyrinogen IX in the cytosol. Oxygen Independent coproporphyrinogen-III oxidase (EC 1.3.98.3, 1.3.99.22), encoded by k141_206_8 or k141_64_23.
- 5'-Deoxyadenosine + H2O → 5'-deoxyribose + Adenine in the cytosol. 5'-deoxyadenosine nuclosidase, encoded by k141_148_322.
- L-Glutamate + 2-Oxo-3-hydroxy-4-phosphobutanoate ⇌ 2-Oxoglutarate + O-Phospho-4-hydroxy-L-threonine in the cytosol. O-Phospho-4-hydroxy-L-threonine:2-oxoglutarate aminotransferase (EC 2.6.1.52), encoded by k141_117_109.
- 2-Oxoglutarate + H+ + Thiamine diphosphate → CO2 + Succinate semialdehyde-thiamin diphosphate anion in the cytosol. 2-oxoglutarate decarboxylase (EC 4.1.1.71), encoded by k141_111_17.
- Isochorismate + Succinate semialdehyde-thiamin diphosphate anion → 2-Succinyl-6-hydroxy-2,4-cyclohexadiene-1-carboxylate + Pyruvate + Thiamine diphosphate in the cytosol. 2-succinyl-6-hydroxy-2,4-cyclohexadiene 1-carboxylate synthase, encoded by k141_111_17.
- 2-Succinyl-6-hydroxy-2,4-cyclohexadiene-1-carboxylate → H2O + O-Succinylbenzoate in the cytosol. O-succinylbenzoate-CoA synthase (EC 4.2.1.113), encoded by k141_111_14.
- ATP + CoA + O-Succinylbenzoate → AMP + Diphosphate + O-Succinylbenzoyl-CoA in the cytosol. O-succinylbenzoate-CoA ligase (EC 6.2.1.26), encoded by k141_111_13 or k141_148_204.
- H+ + O-Succinylbenzoyl-CoA → 1,4-dihydroxy-2-napthoyl-CoA + H2O in the cytosol. 1,4-dihydroxy-2-napthoyl-CoA synthase, encoded by k141_111_15.
- 1,4-dihydroxy-2-napthoyl-CoA + H2O → CoA + 1,4-Dihydroxy-2-naphthoate + H+ in the cytosol. 1,4-dihydroxy-2-napthoyl-CoA thioesterase, encoded by k141_60_75 or k141_66_63.
- 1,4-Dihydroxy-2-naphthoate + All-trans-Octaprenyl diphosphate → 2-Demethylmenaquinone 8 + CO2 + H+ + Diphosphate in the cytosol. 1,4-dihydroxy-2-naphthoate octaprenyltransferase, encoded by k141_92_35.
- 2-Demethylmenaquinone 8 + S-Adenosyl-L-methionine → S-Adenosyl-L-homocysteine + H+ + Menaquinone 8 in the cytosol. S-adenosylmethione:2-demethylmenaquinone methyltransferase, encoded by k141_152_16.
- L-Aspartate + Menaquinone 8 → H+ + Iminoaspartate + Menaquinol 8 in the cytosol. L-aspartate oxidase, encoded by k141_1_126.
- Dihydroxyacetone phosphate + Iminoaspartate → 2 H2O + Phosphate + Quinolinate in the cytosol. Quinolinate synthase (EC 2.5.1.72), encoded by k141_66_56.
- 2 H+ + 5-Phospho-alpha-D-ribose 1-diphosphate + Quinolinate → CO2 + Nicotinate D-ribonucleotide + Diphosphate in the cytosol. Nicotinate-nucleotide diphosphorylase (carboxylating) (EC 2.4.2.19), encoded by k141_148_272.
- 1,4-Dihydroxy-2-naphthoate + H+ + All-trans-Octaprenyl diphosphate → 2-Demethylmenaquinol 8 + CO2 + Diphosphate in the cytosol. 1,4-dihydroxy-2-naphthoate octaprenyltransferase (EC 2.5.1.74), encoded by k141_157_99 or k141_64_260.
- 2-Demethylmenaquinol 8 + S-Adenosyl-L-methionine → S-Adenosyl-L-homocysteine + H+ + Menaquinol 8 in the cytosol. S-adenosylmethione:2-demthylmenaquinole methyltransferase (menaquinone 8) (EC 2.1.1.163), encoded by k141_152_16.
- O-Succinylbenzoyl-CoA → CoA + 1,4-Dihydroxy-2-naphthoate in the cytosol. Naphthoate synthase (EC 4.1.3.36), encoded by k141_111_15 or k141_148_203.
- Glyceraldehyde 3-phosphate + H+ + Pyruvate → CO2 + 1-deoxy-D-xylulose 5-phosphate in the cytosol. 1-deoxy-D-xylulose 5-phosphate synthase (EC 2.2.1.7), encoded by k141_203_73.
- 1-deoxy-D-xylulose 5-phosphate + H+ + NADPH → 2-C-methyl-D-erythritol 4-phosphate + NADP+ in the cytosol. 1-deoxy-D-xylulose reductoisomerase (EC 1.1.1.267), encoded by k141_148_334.
- 2-C-methyl-D-erythritol 4-phosphate + CTP + H+ → 4-(cytidine 5'-diphospho)-2-C-methyl-D-erythritol + Diphosphate in the cytosol. 2-C-methyl-D-erythritol 4-phosphate cytidylyltransferase (EC 2.7.7.60), encoded by k141_64_252 or k141_64_253.
- 4-(cytidine 5'-diphospho)-2-C-methyl-D-erythritol + ATP → 2-phospho-4-(cytidine 5'-diphospho)-2-C-methyl-D-erythritol + ADP + H+ in the cytosol. 4-(cytidine 5'-diphospho)-2-C-methyl-D-erythritol kinase (EC 2.7.1.148), encoded by k141_68_28.
- 2-phospho-4-(cytidine 5'-diphospho)-2-C-methyl-D-erythritol → 2-C-methyl-D-erythritol 2,4-cyclodiphosphate + CMP in the cytosol. 2-C-methyl-D-erythritol 2,4-cyclodiphosphate synthase (EC 4.6.1.12), encoded by k141_64_253.
- 2-C-methyl-D-erythritol 2,4-cyclodiphosphate + NADH → 1-hydroxy-2-methyl-2-(E)-butenyl 4-diphosphate + H2O + NAD+ in the cytosol. 2C-methyl-D-erythritol 2,4 cyclodiphosphate dehydratase, encoded by k141_1_67.
- 1-hydroxy-2-methyl-2-(E)-butenyl 4-diphosphate + H+ + NADH → Dimethylallyl diphosphate + H2O + NAD+ in the cytosol. 1-hydroxy-2-methyl-2-(E)-butenyl 4-diphosphate reductase (dmpp) (EC 1.17.1.2), encoded by k141_117_113 or k141_148_195.
- Dimethylallyl diphosphate + Isopentenyl diphosphate → Geranyl diphosphate + Diphosphate in the cytosol. Dimethylallyltranstransferase (EC 2.5.1.1), encoded by k141_134_170 or k141_203_72.
- Geranyl diphosphate + Isopentenyl diphosphate → Farnesyl diphosphate + Diphosphate in the cytosol. Geranyltranstransferase (EC 2.5.1.10), encoded by k141_134_170 or k141_148_335 or k141_203_72.
- Farnesyl diphosphate + 5 Isopentenyl diphosphate → All-trans-Octaprenyl diphosphate + 5 Diphosphate in the cytosol. Octaprenyl pyrophosphate synthase (EC 2.5.1.90), encoded by k141_134_170.
- 4-Hydroxybenzoate + All-trans-Octaprenyl diphosphate → 3-Octaprenyl-4-hydroxybenzoate + Diphosphate in the cytosol. Hydroxybenzoate octaprenyltransferase (EC 2.5.1.39), encoded by k141_92_35.
- 3-Octaprenyl-4-hydroxybenzoate + H+ → 2-Octaprenylphenol + CO2 in the cytosol. Octaprenyl-hydroxybenzoate decarboxylase (EC 4.1.1.98), encoded by k141_111_61 or k141_152_8 or k141_64_260 or (k141_111_61 and k141_152_8).
- 2-Octaprenylphenol + 0.5 O2 → 2-Octaprenyl-6-hydroxyphenol in the cytosol. 2-Octaprenylphenol hydroxylase, encoded by k141_152_14.
- 2-Octaprenylphenol + H+ + NADPH + O2 → 2-Octaprenyl-6-hydroxyphenol + H2O + NADP+ in the cytosol. 2-Octaprenylphenol hydroxylase (NADPH), encoded by k141_64_80.
- Farnesyl diphosphate + 8 Isopentenyl diphosphate + H+ → 8 Diphosphate + Undecaprenyl diphosphate in the cytosol. Undecaprenyl diphosphate synthase (EC 2.5.1.31), encoded by k141_148_335 or (k141_134_170 and k141_148_335).
- Isopentenyl diphosphate ⇌ Dimethylallyl diphosphate in the cytosol. Isopentenyl-diphosphate D-isomerase (EC 5.3.3.2), encoded by k141_39_60 or k141_64_96.
- 1-hydroxy-2-methyl-2-(E)-butenyl 4-diphosphate + H+ + NADH → H2O + Isopentenyl diphosphate + NAD+ in the cytosol. 1-hydroxy-2-methyl-2-(E)-butenyl 4-diphosphate reductase (ipdp) (EC 1.17.1.2), encoded by k141_117_113 or k141_148_195.
- 1-deoxy-D-xylulose 5-phosphate + NAD+ + O-Phospho-4-hydroxy-L-threonine → CO2 + 2 H2O + H+ + NADH + Pyridoxine 5'-phosphate + Phosphate in the cytosol. Pyridoxine 5'-phosphate synthase, encoded by k141_148_219 or (k141_148_219 and k141_1_116).
- O2 + Pyridoxine 5'-phosphate → Hydrogen peroxide + Pyridoxal 5'-phosphate in the cytosol. Pyridoxine 5'-phosphate oxidase (EC 1.4.3.5), encoded by k141_60_28.
- D-Alanine + Pyridoxal 5'-phosphate → Pyridoxamine 5'-phosphate + Pyruvate in the cytosol. D-alanine transaminase, encoded by k141_117_75 or k141_1_103 or (k141_117_75 and k141_1_103).
- H2O + O2 + Pyridoxamine 5'-phosphate → Hydrogen peroxide + Ammonium + Pyridoxal 5'-phosphate in the cytosol. Pyridoxamine 5'-phosphate oxidase (EC 1.4.3.5), encoded by k141_60_28.
- L-Alanine + Pyridoxal 5'-phosphate → Pyridoxamine 5'-phosphate + Pyruvate in the cytosol. Alanine transaminase, encoded by k141_117_75 or k141_1_103 or (k141_117_75 and k141_1_103).
- H2O + Pyridoxal 5'-phosphate → Phosphate + Pyridoxal in the cytosol. Pyridoxal 5-phosphate phosphatase (EC 3.1.3.74), encoded by k141_152_23 or k141_203_47 or k141_66_126 or k141_66_40.
- ATP + Pyridoxal → ADP + H+ + Pyridoxal 5'-phosphate in the cytosol. Pyridoxal kinase (EC 2.7.1.35), encoded by k141_111_144 or k141_60_26.
- H2O + Pyridoxine 5'-phosphate → Phosphate + Pyridoxine in the cytosol. Pyridoxine 5-phosphate phosphatase (EC 3.1.3.74), encoded by k141_66_40.
- ATP + Pyridoxine → ADP + H+ + Pyridoxine 5'-phosphate in the cytosol. Pyridoxine kinase (EC 2.7.1.35), encoded by k141_111_144 or k141_60_26.
- ATP + L-Cysteine + 1-deoxy-D-xylulose 5-phosphate + L-Tyrosine → 4-Hydroxy-benzyl alcohol + 4-Methyl-5-(2-phosphoethyl)-thiazole + L-Alanine + AMP + CO2 + H2O + H+ + Diphosphate in the cytosol. Thiazole phosphate synthesis, encoded by k141_117_25 or k141_1_82 or k141_203_77 or k141_42_17 or k141_60_69 or (k141_117_25 and k141_1_82) or (k141_117_25 and k141_60_69) or (k141_1_82 and k141_42_15) or (k141_203_70 and k141_42_15) or (k141_42_15 and k141_60_69) or (k141_1_82 and k141_203_70 and k141_42_17) or (k141_1_82 and k141_203_70 and k141_42_15 and k141_42_17 and k141_42_18) or (k141_203_69 and k141_203_70 and k141_42_15 and k141_42_17 and k141_42_18) or (k141_1_82 and k141_203_70 and k141_42_15 and k141_42_16 and k141_42_17 and k141_42_18).
- 2-Methyl-4-amino-5-hydroxymethylpyrimidine diphosphate + 4-Methyl-5-(2-phosphoethyl)-thiazole + H+ → Diphosphate + Thiamin monophosphate in the cytosol. Thiamine-phosphate diphosphorylase (EC 2.5.1.3), encoded by k141_131_150 or k141_42_14.
- ATP + Thiamin monophosphate → ADP + Thiamine diphosphate in the cytosol. Thiamine-phosphate kinase (EC 2.7.4.16), encoded by k141_203_70 or k141_203_77.
- H2O + Thiamine diphosphate → H+ + Phosphate + Thiamin monophosphate in the cytosol. Thiamin pyrophosphatase (EC 3.6.1.-, 3.6.1.15), encoded by k141_31_12 or k141_64_24.
- L-Cysteine + Dethiobiotin ⇌ L-Alanine + Biotin + 2 H+ in the cytosol. Biotin synthase (ala-L producing), encoded by k141_66_31.
- Dethiobiotin + 2 Sulfur ⇌ Biotin + Hydrogen sulfide in the cytosol. Biotin synthase (EC 2.8.1.6), encoded by k141_66_31.
- 2-Oxoglutarate + H+ + Isochorismate → 2-succinyl-5-enolpyruvyl-6-hydroxy-3-cyclohexene-1-carboxylate + CO2 in the cytosol. 2-succinyl-5-enolpyruvyl-6-hydroxy-3-cyclohexene-1-carboxylate synthase (EC 2.2.1.9), encoded by k141_111_17.
- 2-succinyl-5-enolpyruvyl-6-hydroxy-3-cyclohexene-1-carboxylate → 2-Succinyl-6-hydroxy-2,4-cyclohexadiene-1-carboxylate + Pyruvate in the cytosol. 2-succinyl-6-hydroxy-2,4-cyclohexadiene 1-carboxylate synthase (EC 4.2.99.20), encoded by k141_111_16 or k141_111_17.
- H2O + O-Phospho-4-hydroxy-L-threonine → 4-Hydroxy-L-threonine + Phosphate in the cytosol. 4-Hydroxy-L-threonine synthase (EC 4.2.3.1), encoded by k141_148_171.
- 4-Hydroxy-L-threonine + ATP → ADP + H+ + O-Phospho-4-hydroxy-L-threonine in the cytosol. 4-Hydroxy-L-threonine kinase (EC 2.7.1), encoded by k141_148_170.
- Chorismate + L-Glutamine → 4-amino-4-deoxychorismate + L-Glutamate in the cytosol. 4-amino-4-deoxychorismate synthase (EC 2.6.1.85), encoded by k141_53_191 or k141_60_200 or (k141_53_191 and k141_60_200).
- 4-amino-4-deoxychorismate → 4-Aminobenzoate + H+ + Pyruvate in the cytosol. 4-aminobenzoate synthase (EC 4.1.3.38), encoded by k141_53_191 or k141_60_200 or k141_69_1 or k141_69_2 or k141_92_34.
- Adenosyl cobinamide + ATP → Adenosyl cobinamide phosphate + ADP + H+ in the cytosol. Adenosyl cobinamide kinase (EC 2.7.1.156), encoded by k141_60_385 or k141_69_11.
- 5-amino-1-(5-phospho-D-ribosyl)imidazole + H2O + NAD+ → 4-Amino-2-methyl-5-phosphomethylpyrimidine + 2 Formate + 3 H+ + NADH in the cytosol. 4-amino-2-methyl-5-phosphomethylpyrimidine synthetase, encoded by k141_42_13.
- 4-Amino-2-methyl-5-phosphomethylpyrimidine + ATP → 2-Methyl-4-amino-5-hydroxymethylpyrimidine diphosphate + ADP in the cytosol. Phosphomethylpyrimidine kinase (EC 2.7.4.7), encoded by k141_131_150.
- 2-Methyl-4-amino-5-hydroxymethylpyrimidine diphosphate + H2O → 4-Amino-2-methyl-5-phosphomethylpyrimidine + H+ + Phosphate in the cytosol. 2-Methyl-4-amino-5-hydroxymethylpyrimidine diphosphatase, encoded by k141_203_47 or k141_31_12.
- L-Aspartate + H+ → Beta-Alanine + CO2 in the cytosol. Aspartate 1-decarboxylase (EC 4.1.1.11, 4.1.1.15), encoded by k141_148_294 or k141_4_1.
- Beta-Alanine + ATP + (R)-Pantoate → AMP + H+ + (R)-Pantothenate + Diphosphate in the cytosol. Pantothenate synthase (EC 6.3.2.1), encoded by k141_148_297.
- ATP + (R)-Pantothenate → D-4'-Phosphopantothenate + ADP + H+ in the cytosol. Pantothenate kinase (EC 2.7.1.33), encoded by k141_63_2.
- D-4'-Phosphopantothenate + CTP + L-Cysteine → N-((R)-4-Phosphopantothenoyl)-L-cysteine + CMP + H+ + Diphosphate in the cytosol. Phosphopantothenate-cysteine ligase (EC 6.3.2.5), encoded by k141_129_18.
- N-((R)-4-Phosphopantothenoyl)-L-cysteine + H+ → CO2 + Pantetheine 4'-phosphate in the cytosol. Phosphopantothenoylcysteine decarboxylase (EC 4.1.1.36), encoded by k141_129_18.
- ATP + H+ + Pantetheine 4'-phosphate → Dephospho-CoA + Diphosphate in the cytosol. Pantetheine-phosphate adenylyltransferase (EC 2.7.7.3), encoded by k141_129_23.
- ATP + Dephospho-CoA → ADP + CoA + H+ in the cytosol. Dephospho-CoA kinase (EC 2.7.1.24), encoded by k141_148_267.
- L-Aspartate + Ubiquinone-8 → H+ + Iminoaspartate + Ubiquinol-8 in the cytosol. L-aspartate oxidase, encoded by k141_1_126.
- L-Aspartate + Fumarate → H+ + Iminoaspartate + Succinate in the cytosol. L-aspartate oxidase (EC 1.5.99), encoded by k141_1_126.
- L-Aspartate + O2 → Hydrogen peroxide + H+ + Iminoaspartate in the cytosol. L-aspartate oxidase (EC 1.4.3.16), encoded by k141_1_126.
- S-Adenosyl-L-methionine + Dethiobiotin + Sulfur → Biotin + 5'-Deoxyadenosine + H+ + L-Methionine in the cytosol. Biotin synthase (EC 2.8.1.6), encoded by k141_66_31.
- Chorismate → 4-Hydroxybenzoate + Pyruvate in the cytosol. Chorismate pyruvate lyase (EC 4.1.3.40), encoded by k141_69_1 or k141_92_34.
- ATP + Cob-I-yrinate-a-c-diamide + H+ ⇌ Adenosyl-cobyrinate-a-c-diamide + Inorganic triphosphate in the cytosol. Cob I yrinate a c diamide adenosyltransferase 1, encoded by k141_30_131.
- ATP + Cob-I-yrinate-a-c-diamide + H2O → Adenosyl-cobyrinate-a-c-diamide + Phosphate + Diphosphate in the cytosol. Cob I yrinate a c diamide adenosyltransferase 2, encoded by k141_111_175.
- D-Ribulose 5-phosphate → 3,4-dihydroxy-2-butanone 4-phosphate + Formate in the cytosol. 3,4-Dihydroxy-2-butanone-4-phosphate synthase (EC 4.1.99.12), encoded by k141_134_37 or k141_30_122.
- 4-(1-D-Ribitylamino)-5-aminouracil + 3,4-dihydroxy-2-butanone 4-phosphate → 6,7-Dimethyl-8-(1-D-ribityl)lumazine + 2 H2O + Phosphate in the cytosol. Riboflavin synthase (EC 2.5.1.78, 2.5.1.9), encoded by k141_203_79 or k141_60_53 or (k141_203_79 and k141_60_53).
- 2 6,7-Dimethyl-8-(1-D-ribityl)lumazine → 4-(1-D-Ribitylamino)-5-aminouracil + Riboflavin C17H20N4O6 in the cytosol. Riboflavin synthase (EC 2.5.1.9), encoded by k141_203_79 or k141_60_53 or (k141_203_79 and k141_60_53).
- H+ + NADPH + Riboflavin C17H20N4O6 → NADP+ + Reduced riboflavin in the cytosol. Flavin reductase (EC 1.5.1.30, 1.5.1.41), encoded by k141_152_7 or (k141_64_234 and k141_64_235).
- H+ + NADH + Riboflavin C17H20N4O6 → NAD+ + Reduced riboflavin in the cytosol. Flavin reductase (NAD) (EC 1.5.1.36, 1.5.1.41), encoded by k141_152_7 or k141_203_195.
- ATP + Riboflavin C17H20N4O6 → ADP + FMN C17H19N4O9P + H+ in the cytosol. Riboflavin kinase (EC 2.7.1.26), encoded by k141_148_191.
- ATP + FMN C17H19N4O9P + H+ → FAD + Diphosphate in the cytosol. FMN adenylyltransferase (EC 2.7.7.2), encoded by k141_148_191.
- FMN C17H19N4O9P + H+ + NADH → Reduced FMN + NAD+ in the cytosol. FMN reductase (EC 1.5.1.-, 1.5.1.36, 1.5.1.39, 1.5.1.41, 1.5.1.42), encoded by k141_152_7 or k141_157_91 or k141_164_123 or k141_203_195.
- FMN C17H19N4O9P + H+ + NADPH → Reduced FMN + NADP+ in the cytosol. FMN reductase (EC 1.5.1.-, 1.5.1.38, 1.5.1.39), encoded by k141_152_7 or k141_164_123 or (k141_64_234 and k141_64_235).
- 2,3-dihydroxybenzoylserine + H2O → 2,3-Dihydroxybenzoate + L-Serine in the cytosol. 2,3-dihydroxybenzoylserine hydrolase, no gene assigned.
- 2,3-Dihydro-2,3-dihydroxybenzoate + NAD+ ⇌ 2,3-Dihydroxybenzoate + H+ + NADH in the cytosol. 2,3-dihydro-2,3-dihydroxybenzoate dehydrogenase (EC 1.3.1.28), encoded by k141_113_3 or k141_66_193.
- 2,3-Dihydroxybenzoate + ATP + H+ → (2,3-Dihydroxybenzoyl)adenylate + Diphosphate in the cytosol. 2,3-dihydroxybenzoate adenylate synthase (EC 2.7.7.58), encoded by k141_66_195.
- 3 (2,3-Dihydroxybenzoyl)adenylate + 3 L-seryl-AMP → 6 AMP + Enterochelin + 10 H+ in the cytosol. Enterochelin synthase, encoded by k141_66_207.
- ATP + H+ + L-Serine ⇌ Diphosphate + L-seryl-AMP in the cytosol. (L-seryl)adenylate synthase, encoded by k141_66_203.
- Dihydromonapterin + H+ + NADPH → NADP+ + Tetrahydromonapterin in the cytosol. Dihydromonapterin reductase, encoded by k141_13_6.
- 2 S-Adenosyl-L-methionine + Dethiobiotin + Sulfur → Biotin + 2 5'-Deoxyadenosine + 2 L-Methionine in the cytosol. DTBTST, encoded by k141_66_31.
- ATP + 1-deoxy-D-xylulose → ADP + 1-deoxy-D-xylulose 5-phosphate + H+ in the cytosol. 1-Deoxy-D-xylulose kinase (EC 2.7.1), encoded by k141_39_19.
- D-Erythrose 4-phosphate + H2O + NAD+ ⇌ 4-Phospho-D-erythronate + 2 H+ + NADH in the cytosol. Erythrose 4-phosphate dehydrogenase (EC 1.2.1.72), encoded by k141_60_167 or k141_64_56.
- 4-Phospho-D-erythronate + NAD+ ⇌ H+ + NADH + 2-Oxo-3-hydroxy-4-phosphobutanoate in the cytosol. Erythronate 4-phosphate (4per) dehydrogenase (EC 1.1.1.290), encoded by k141_111_70 or k141_64_74.
- FAD + H+ + NADH → FADH2 + NAD+ in the cytosol. FAD reductase (EC 1.5.1.36, 1.5.1.37, 1.5.1.45), encoded by k141_152_7.
- FAD + H+ + NADPH → FADH2 + NADP+ in the cytosol. FAD reductase (EC 1.5.1.30, 1.5.1.45), encoded by k141_64_234 and k141_64_235.
- ATP + GDP → AMP + H+ + Guanosine 3',5'-bis(diphosphate) in the cytosol. GDP diphosphokinase (EC 2.7.6.5), encoded by k141_129_7 or k141_64_214.
- H2O + Guanosine 3',5'-bis(diphosphate) → GDP + Diphosphate in the cytosol. Guanosine-3',5'-bis(diphosphate) 3'-diphosphatase (EC 3.1.7.2), encoded by k141_129_7 or k141_64_215.
- Reduced glutathione + H2O → Cys Gly + L-Glutamate in the periplasm. Glutathione hydralase (periplasmic) (EC 3.4.19.13), encoded by k141_53_107.
- GTP + H2O → 2-Amino-4-hydroxy-6-(erythro-1,2,3-trihydroxypropyl)dihydropteridine triphosphate + Formate + H+ in the cytosol. GTP cyclohydrolase I (EC 3.5.4.16), encoded by k141_131_98 or k141_148_305.
- 2-Amino-4-hydroxy-6-(erythro-1,2,3-trihydroxypropyl)dihydropteridine triphosphate + H2O → Dihydroneopterin monophosphate + H+ + Diphosphate in the cytosol. Dihydroneopterin triphosphate pyrophosphatase (EC 3.6.1.67), encoded by k141_148_264 or k141_152_27 or k141_203_11 or k141_60_148 or k141_60_258 or k141_64_171.
- Dihydroneopterin monophosphate + H2O → Dihydroneopterin + Phosphate in the cytosol. Dihydroneopterin monophosphate dephosphorylase (EC 3.6.1.-), encoded by k141_152_27 or k141_203_11 or k141_203_111 or k141_53_28 or k141_60_258 or k141_64_171.
- Dihydroneopterin ⇌ 6-hydroxymethyl dihydropterin + Glycolaldehyde in the cytosol. Dihydroneopterin aldolase reversible (EC 4.1.2.25), encoded by k141_134_48 or k141_157_117.
- 6-hydroxymethyl dihydropterin + ATP → 6-hydroxymethyl-dihydropterin pyrophosphate + AMP + H+ in the cytosol. 6-hydroxymethyl-dihydropterin pyrophosphokinase (EC 2.7.6.3), encoded by k141_134_160 or k141_148_305.
- GTP + 3 H2O → 2,5-Diamino-6-(ribosylamino)-4-(3H)-pyrimidinone 5'-phosphate + Formate + 2 H+ + Diphosphate in the cytosol. GTP cyclohydrolase II (25drapp) (EC 3.5.4.25), encoded by k141_134_37 or k141_30_122.
- 2,5-Diamino-6-(ribosylamino)-4-(3H)-pyrimidinone 5'-phosphate + H2O + H+ → 5-Amino-6-(5'-phosphoribosylamino)uracil + Ammonium in the cytosol. Diaminohydroxyphosphoribosylaminopryrimidine deaminase (25drapp) (EC 3.5.4.26), encoded by k141_203_80.
- 5-Amino-6-(5'-phosphoribosylamino)uracil + H+ + NADPH → 5-Amino-6-(5'-phosphoribitylamino)uracil + NADP+ in the cytosol. 5-amino-6-(5-phosphoribosylamino)uracil reductase (EC 1.1.1.193), encoded by k141_203_80.
- 5-Amino-6-(5'-phosphoribitylamino)uracil + H2O → 4-(1-D-Ribitylamino)-5-aminouracil + Phosphate in the cytosol. Pyrimidine phosphatase (EC 3.1.3.-, 3.1.3.104), encoded by k141_117_45 or k141_152_38 or k141_203_79 or k141_92_5.
- ATP + GTP → AMP + Guanosine 3'-diphosphate 5'-triphosphate + H+ in the cytosol. GTP diphosphokinase (EC 2.7.6.5), encoded by k141_129_7 or k141_64_214.
- Guanosine 3'-diphosphate 5'-triphosphate + H2O → GTP + Diphosphate in the cytosol. Guanosine 3'-diphosphate 5'-triphosphate 3'-diphosphatase (EC 3.1.7.2), encoded by k141_129_7 or k141_64_215.
- Guanosine 3'-diphosphate 5'-triphosphate + H2O → H+ + Phosphate + Guanosine 3',5'-bis(diphosphate) in the cytosol. Guanosine-5'-triphosphate,3'-diphosphate diphosphatase (EC 3.6.1.11, 3.6.1.40), encoded by k141_111_219 or k141_152_67.
- 4-Methyl-5-(2-hydroxyethyl)-thiazole + ATP → 4-Methyl-5-(2-phosphoethyl)-thiazole + ADP + H+ in the cytosol. Hydroxyethylthiazole kinase (EC 2.7.1.50), encoded by k141_131_149 or k141_203_69.
- 4-Amino-5-hydroxymethyl-2-methylpyrimidine + ATP → 4-Amino-2-methyl-5-phosphomethylpyrimidine + ADP + H+ in the cytosol. Hydroxymethylpyrimidine kinase (ATP) (EC 2.7.1.49), encoded by k141_111_139 or k141_111_144 or k141_131_150 or k141_60_26.
- Chorismate ⇌ Isochorismate in the cytosol. Isochorismate synthase (EC 5.4.4.2), encoded by k141_111_18 or k141_66_196.
- H2O + Isochorismate → 2,3-Dihydro-2,3-dihydroxybenzoate + Pyruvate in the cytosol. Isochorismatase (EC 3.3.2.1), encoded by k141_66_194.
- ATP + Lipoate + H+ → Lipoyl-AMP + Diphosphate in the cytosol. Lipoate-ATP adenylate transferase (EC 2.7.7.63, 6.3.1.20), encoded by k141_148_147.
- Lipoyl-AMP → AMP + Lipoate (protein bound) in the cytosol. Lipoyl-adenylate protein ligase, encoded by k141_148_147.
- ATP + L-Threonine → ADP + H+ + L-Threonine O-3-phosphate in the cytosol. L threonine kinase (EC 2.7.1.177), encoded by k141_148_149.
- H+ + L-Threonine O-3-phosphate → D-1-Aminopropan-2-ol O-phosphate + CO2 in the cytosol. L threonine phosphate decarboxylase (EC 4.1.1.81), encoded by k141_119_20.
- 3-Methyl-2-oxobutanoate + H2O + 5,10-Methylenetetrahydrofolate → 2-Dehydropantoate + 5,6,7,8-Tetrahydrofolate in the cytosol. 3-methyl-2-oxobutanoate hydroxymethyltransferase (EC 2.1.2.11), encoded by k141_148_298.
- 2-Dehydropantoate + H+ + NADPH → NADP+ + (R)-Pantoate in the cytosol. 2-dehydropantoate 2-reductase (EC 1.1.1.169), encoded by k141_152_70 or k141_203_68.
- H2O + NAD+ → AMP + 2 H+ + NMN in the cytosol. NAD diphosphatase (EC 3.6.1.22, 3.6.1.9), encoded by k141_111_137 or k141_42_11.
- ATP + H+ + NMN → NAD+ + Diphosphate in the cytosol. Nicotinamide-nucleotide adenylyltransferase (EC 2.7.7.1, 2.7.7.18), encoded by k141_148_151 or k141_66_151.
- H2O + NMN → Ammonium + Nicotinate D-ribonucleotide in the cytosol. Nicotinamide-nucleotide amidase (EC 3.5.1.42), encoded by k141_64_300.
- H2O + NMN → H+ + Nicotinamide + Alpha-D-Ribose 5-phosphate in the cytosol. NMN nucleosidase (EC 3.2.2.14), encoded by k141_66_139.
- H2O + Nicotinamide → Nicotinate + Ammonium in the cytosol. Nicotinamidase (EC 3.5.1.19), encoded by k141_164_65 or k141_60_156.
- ATP + H2O + Nicotinate + 5-Phospho-alpha-D-ribose 1-diphosphate → ADP + Nicotinate D-ribonucleotide + Phosphate + Diphosphate in the cytosol. Nicotinic acid mononucleotide pyrophosphorylase (EC 6.3.4.21), encoded by k141_117_133.
- ATP + NAD+ → ADP + H+ + NADP+ in the cytosol. NAD kinase (EC 2.7.1.23), encoded by k141_148_21.
- ATP + Deamino-NAD+ + Ammonium → AMP + H+ + NAD+ + Diphosphate in the cytosol. NAD synthase (nh3) (EC 6.3.1.5, 6.3.5.1), encoded by k141_60_129.
- H2O + NMN → Phosphate + N Ribosylnicotinamide in the extracellular space. Nmn hydrolysis (EC 3.1.3.-, 3.1.3.5), encoded by k141_64_233.
- ATP + Pyridoxamine → ADP + H+ + Pyridoxamine 5'-phosphate in the cytosol. Pyridoxamine kinase (EC 2.7.1.35), encoded by k141_111_144 or k141_60_26.
- ATP + N Ribosylnicotinamide → ADP + H+ + NMN in the cytosol. Ribosylnicotinamide kinase (EC 2.7.1.22), encoded by k141_148_151.
- ATP + Thiamin → ADP + H+ + Thiamin monophosphate in the cytosol. Thiamine kinase (EC 2.7.1.89), encoded by k141_69_11.
- S-Adenosyl-L-methionine + NADPH + L-Tyrosine → P-Cresol + 5'-Deoxyadenosine + Dehydroglycine + H+ + L-Methionine + NADP+ in the cytosol. Tyrosine lyase (EC 4.1.99.19), encoded by k141_42_17.
- FADH2 + 2 Iron (Fe3+) → FAD + 2 Fe2+ + 2 H+ in the cytosol. Fe(III) reduction, encoded by k141_152_7.
- [3Fe-4S] damaged iron-sulfur cluster + Fe2+ → [4Fe-4S] iron-sulfur cluster in the cytosol. Iron-sulfur cluster repair, encoded by k141_40_7.
- 2 [4Fe-4S] iron-sulfur cluster + 2 H+ + 2 Nitric oxide → 2 [3Fe-4S] damaged iron-sulfur cluster + 2 Iron (Fe3+) + H2O + Nitrous oxide in the cytosol. Iron-sulfur cluster damage (nitrous oxide, spontaneous), spontaneous (no gene).

Genes: k141_203_47, k141_31_12, k141_30_72, k141_30_73, k141_148_170, k141_148_171, k141_148_322, k141_53_191, k141_60_200, k141_69_1, k141_69_2, k141_92_34, k141_60_385, k141_69_11, k141_117_75, k141_1_103, k141_152_16, k141_42_13, k141_203_80, k141_148_294, k141_4_1, k141_1_126, k141_66_31, k141_68_28, k141_30_131, k141_111_175, k141_111_161, k141_64_23, k141_206_8, k141_134_37, k141_30_122, k141_113_3, k141_66_193, k141_66_195, k141_111_151, k141_134_160, k141_13_6, k141_148_215, k141_64_174, k141_111_65, k141_92_35, k141_157_99, k141_64_260, k141_111_15, k141_60_75, k141_66_63, k141_134_48, k141_157_117, k141_134_170, k141_203_72, k141_117_113, k141_148_195, k141_152_27, k141_203_11, k141_203_111, k141_53_28, k141_60_258, k141_64_171, k141_148_264, k141_60_148, k141_148_267, k141_152_70, k141_203_68, k141_148_334, k141_203_73, k141_39_19, k141_60_167, k141_64_56, k141_66_207, k141_152_7, k141_64_234, k141_64_235, k141_203_131, k141_111_156, k141_164_55, k141_203_19, k141_40_7, k141_203_195, k141_148_191, k141_157_91, k141_164_123, k141_148_317, k141_129_7, k141_64_214, k141_64_215, k141_64_308, k141_68_26, k141_111_132, k141_66_121, k141_148_335, k141_129_44, k141_157_132, k141_53_32, k141_60_44, k141_53_107, k141_64_31, k141_131_98, k141_148_305, k141_111_219, k141_152_67, k141_203_65, k141_131_149, k141_203_69, k141_152_45, k141_111_139, k141_111_144, k141_131_150, k141_60_26, k141_111_18, k141_66_196, k141_66_194, k141_39_60, k141_64_96, k141_148_147, k141_148_149, k141_1_67, k141_64_253, k141_64_252, k141_148_298, k141_111_137, k141_42_11, k141_148_21, k141_60_129, k141_117_133, k141_148_151, k141_66_151, k141_64_300, k141_66_139, k141_64_233, k141_164_65, k141_60_156, k141_148_272, k141_148_203, k141_117_109, k141_111_61, k141_152_8, k141_152_14, k141_64_80, k141_111_17, k141_148_297, k141_60_28, k141_148_219, k141_1_116, k141_66_40, k141_111_70, k141_64_74, k141_117_45, k141_152_38, k141_203_79, k141_92_5, k141_63_2, k141_203_122, k141_129_18, k141_152_1, k141_68_24, k141_129_23, k141_152_23, k141_66_126, k141_66_56, k141_60_53, k141_66_203, k141_131_97, k141_203_132, k141_111_16, k141_53_183, k141_111_13, k141_148_204, k141_111_14, k141_64_24, k141_119_20, k141_117_25, k141_1_82, k141_203_77, k141_42_17, k141_60_69, k141_42_15, k141_203_70, k141_42_18, k141_42_16, k141_42_14, k141_152_47, k141_152_46, k141_42_10